One subsystem of iMM1415 (opencobra/m_model_collection), a genome-scale metabolic model of Mus musculus: 8 reactions and 5 genes.
The model file names no subsystems; reactions are grouped by the subsystem or pathway that their identifiers have in BiGG, VMH, KEGG or MetaCyc, so a group may be only a fragment of its pathway.

- GTP C10H12N5O14P3 + H2O → Formate + 2-Amino-4-hydroxy-6-(erythro-1,2,3-trihydroxypropyl)dihydropteridine triphosphate + H+ in the nucleus. GTP cyclohydrolase I, nuclear (EC 3.5.4.16), encoded by Gch1.
- 2-Amino-4-hydroxy-6-(erythro-1,2,3-trihydroxypropyl)dihydropteridine triphosphate → Inorganic triphosphate + 6-Pyruvoyl-5,6,7,8-tetrahydropterin in the nucleus. 6-pyruvoyltetrahydropterin synthase, nuclear (EC 4.2.3.12), encoded by Pts.
- 6-Pyruvoyl-5,6,7,8-tetrahydropterin + 2 H+ + 2 NADPH → 2 NADP+ + Tetrahydrobiopterin in the nucleus. Sepiapterin reductase, nuclear (EC 1.1.1.153), encoded by Spr.
- 2-Amino-4-hydroxy-6-(erythro-1,2,3-trihydroxypropyl)dihydropteridine triphosphate → 6-Pyruvoyl-5,6,7,8-tetrahydropterin + Inorganic triphosphate in the cytosol. 6-pyruvoyltetrahydropterin synthase (EC 4.2.3.12), encoded by Pts.
- 6-Pyruvoyl-5,6,7,8-tetrahydropterin + 2 NADPH + 2 H+ → Tetrahydrobiopterin + 2 NADP+ in the cytosol. Sepiapterin reductase (EC 1.1.1.153), encoded by Spr.
- Tetrahydrobiopterin-4a-carbinolamine → H2O + 6,7-Dihydrobiopterin in the cytosol. Tetrahydrobiopterin-4a-carbinolamine dehydratase, encoded by Pcbd1 or Pcbd1.
- 6,7-Dihydrobiopterin + H+ + NADH → Tetrahydrobiopterin + NAD+ in the cytosol. 6,7-dihydropteridine reductase (EC 1.5.1.34), encoded by Qdpr.
- 6,7-Dihydrobiopterin + 5-Methyltetrahydrofolate → 5,10-Methylenetetrahydrofolate + Tetrahydrobiopterin + H+ in the cytosol. 6,7-dihydropteridine reduction, no gene assigned.

Genes: Qdpr, Gch1, Pts, Spr, Pcbd1

Subsystem: Tetrahydrobiopterin